Pathway: Sphingolipid metabolism - Escherichia coli O45:K1:H7 S88 (ExPEC)
KEGG pathway ecz00600
Organism: Escherichia coli O45:K1:H7 S88 (ExPEC) (Prokaryotes > Bacteria > Enterobacteria > Escherichia)
Projected from a reference pathway through KEGG orthologs, so not all of it need apply to this organism.
Class: Metabolism > Lipid metabolism

## Reactions
Digalactosylceramide => Galactosylceramide. Digalactosylceramide + H2O <=> Galactosylceramide + D-Galactose (R04019, EC 3.2.1.22). Catalysed by alpha-galactosidase: melA (ECS88_4621).
Lactosylceramide => Glucosylceramide. Lactosylceramide + H2O <=> Glucosylceramide + D-Galactose (R03355, EC 3.2.1.23). Catalysed by beta-galactosidase: lacZ (ECS88_0351).
alpha-D-Galactosyl-(1->4)-beta-D-galactosyl-(1->4)-beta-D-glucosyl-(1<->1)-ceramide => Lactosylceramide. alpha-D-Galactosyl-(1->4)-beta-D-galactosyl-(1->4)-beta-D-glucosyl-(1<->1)-ceramide + H2O <=> D-Galactose + Lactosylceramide (R03618, EC 3.2.1.22). Catalysed by alpha-galactosidase: melA.

## Compounds on the reference map, across all species
L-Serine; Palmitoyl-CoA; N-Acylsphingosine; Sphingosine; Ethanolamine phosphate; Sphingomyelin; Sphinganine; Sphinganine 1-phosphate; Glucosylceramide; Lactosylceramide; Psychosine; Galactosylceramide; 3-Dehydrosphinganine; Ceramide 1-phosphate; D-Glucosylsphingosine; Globoside; Lactosylceramide sulfate; Sphingosyl-phosphocholine; GM3; alpha-D-Galactosyl-(1->4)-beta-D-galactosyl-(1->4)-beta-D-glucosyl-(1<->1)-ceramide; N-Acetyl-D-galactosaminyl-(N-acetylneuraminyl)-D-galactosyl-D-glucosylceramide; D-Galactosyl-N-acetyl-D-galactosaminyl-(N-acetylneuraminyl)-D-galactosyl-D-glucosylceramide; Ceramide 2-aminoethylphosphonate; Ceramide phosphoethanolamine; Sphingosine 1-phosphate; Sulfatide; Digalactosylceramide; Digalactosylceramide sulfate; GM4; GA2; GA1; Dihydroceramide; Phytosphingosine; Phytoceramide; Gangliotriaosylceramide-II3 sulfate

## Related pathways
Glycine, serine and threonine metabolism
